One subsystem of SRR9274759.asm1 (Gibbons-Lab/2021_microbiome_course_data), a genome-scale metabolic model of an organism or community that the file does not name: 39 reactions and 28 genes.
The model file names no subsystems; reactions are grouped by the subsystem or pathway that their identifiers have in BiGG, VMH, KEGG or MetaCyc, so a group may be only a fragment of its pathway.

1. Acetaldehyde reversible transport
   Acetaldehyde [extracellular space] ⇌ Acetaldehyde [cytosol]
   Genes: none (spontaneous)

2. L alanine reversible transport via proton symport
   L-Alanine [extracellular space] + H+ [extracellular space] → L-Alanine [cytosol] + H+ [cytosol]
   Genes: k141_126_9

3. Alanine-Sodium symporter
   L-Alanine [extracellular space] + Sodium [extracellular space] → L-Alanine [cytosol] + Sodium [cytosol]
   Genes: k141_126_9 or k141_191_67 or k141_38_50

4. L arganine reversible transport via proton symport
   L-Arginine [extracellular space] + H+ [extracellular space] → L-Arginine [cytosol] + H+ [cytosol]
   Genes: k141_38_50

5. ARGtiDF
   L-Arginine [extracellular space] ⇌ L-Arginine [cytosol]
   Genes: k141_38_50

6. L-asparagine transport in via sodium symport
   L-Asparagine [extracellular space] + Sodium [extracellular space] → L-Asparagine [cytosol] + Sodium [cytosol]
   Genes: k141_191_67

7. Benzoate transport (diffusion)
   Benzoate [extracellular space] ⇌ Benzoate [cytosol]
   Genes: none (spontaneous)

8. CAATPS
   ATP [cytosol] + 2 Calcium [cytosol] + H2O [cytosol] → ADP [cytosol] + 2 Calcium [extracellular space] + H+ [extracellular space] + Phosphate [cytosol]
   Genes: k141_143_54

9. CO2 transporter via diffusion
   CO2 [extracellular space] ⇌ CO2 [cytosol]
   Genes: none (spontaneous)

10. Deoxyribose transport via ABC system
   ATP [cytosol] + Deoxyribose [extracellular space] + H2O [cytosol] → ADP [cytosol] + Deoxyribose [cytosol] + H+ [cytosol] + Phosphate [cytosol]
   Genes: k141_173_29

11. D lactate transport via proton symport
   H+ [extracellular space] + D-Lactate [extracellular space] → H+ [cytosol] + D-Lactate [cytosol]
   Genes: k141_20_31

12. Iron  II  transport
   Fe2+ [extracellular space] → Fe2+ [cytosol]
   Genes: k141_141_18 or k141_142_64 or k141_183_1 or k141_20_41 or k141_93_10

13. D-glucose transport in via proton symport
   D-Glucose [extracellular space] + H+ [extracellular space] → D-Glucose [cytosol] + H+ [cytosol]
   Genes: k141_132_92 or k141_17_4

14. Glycolate transport via diffusion
   Glycolate [extracellular space] ⇌ Glycolate [cytosol]

15. Glycolate transport via proton symport, reversible
   Glycolate [extracellular space] + H+ [extracellular space] → Glycolate [cytosol] + H+ [cytosol]
   Genes: k141_20_31

16. Glycine reversible transport via proton symport
   Glycine [extracellular space] + H+ [extracellular space] → Glycine [cytosol] + H+ [cytosol]
   Genes: k141_126_9

17. Glycine transport via sodium symport
   Glycine [extracellular space] + Sodium [extracellular space] → Glycine [cytosol] + Sodium [cytosol]
   Genes: k141_191_67

18. Guanine transport
   Guanine [extracellular space] ⇌ Guanine [cytosol]
   Genes: k141_141_71

19. H2O transport via diffusion
   H2O [extracellular space] ⇌ H2O [cytosol]
   Genes: k141_132_92 or k141_8_26 (can also be spontaneous)

20. Potassium reversible transport  via proton symport
   H+ [extracellular space] + Potassium [extracellular space] → H+ [cytosol] + Potassium [cytosol]
   Genes: k141_9_12 or (k141_9_11 and k141_9_12)

21. Lactose transport via proton symport
   H+ [extracellular space] + Lactose [extracellular space] → H+ [cytosol] + Lactose [cytosol]

22. LYStiDF
   L-Lysine [extracellular space] ⇌ L-Lysine [cytosol]
   Genes: k141_38_50

23. L lactate reversible transport via proton symport
   H+ [extracellular space] + L-Lactate [extracellular space] → H+ [cytosol] + L-Lactate [cytosol]
   Genes: k141_20_31

24. Nicotinic acid transport
   Nicotinate [extracellular space] ⇌ Nicotinate [cytosol]

25. Sodium transport (uniport)
   Sodium [extracellular space] → Sodium [cytosol]
   Genes: k141_132_92 or k141_8_26

26. Sodium proton antiporter  HNA is 11
   H+ [extracellular space] + Sodium [cytosol] → H+ [cytosol] + Sodium [extracellular space]
   Genes: k141_114_13 or k141_120_31 or k141_163_10 or k141_1_13

27. Ammonia reversible transport
   Ammonium [extracellular space] ⇌ Ammonium [cytosol]
   Genes: k141_171_21

28. NO transport (diffusion)
   Nitric oxide [extracellular space] ⇌ Nitric oxide [cytosol]

29. Octadecenoate  n C181  transport in via uniport
   Octadecenoate (n-C18:1) [extracellular space] ⇌ Octadecenoate (n-C18:1) [cytosol]

30. Ornithine transport via diffusion
   Ornithine [extracellular space] ⇌ Ornithine [cytosol]
   Genes: k141_38_50

31. Heme transport
   Protoheme [extracellular space] ⇌ Protoheme [cytosol]

32. Phosphate reversible transport via symport
   H+ [extracellular space] + Phosphate [extracellular space] → H+ [cytosol] + Phosphate [cytosol]
   Genes: k141_20_36

33. Na+/Proline-L symporter
   Sodium [extracellular space] + L-Proline [extracellular space] → Sodium [cytosol] + L-Proline [cytosol]
   Genes: k141_183_43

34. Spermidine transport in via proton antiport
   H+ [extracellular space] + Spermidine [cytosol] → H+ [cytosol] + Spermidine [extracellular space]
   Genes: k141_17_4

35. Succinate transport via proton symport
   H+ [extracellular space] + Succinate [extracellular space] → H+ [cytosol] + Succinate [cytosol]
   Genes: k141_8_24

36. Thymine reversible transport via facilated diffusion
   Thymine [extracellular space] ⇌ Thymine [cytosol]
   Genes: k141_141_71

37. Uracil transport via facilated diffusion
   Uracil [extracellular space] ⇌ Uracil [cytosol]
   Genes: k141_141_71 or k141_70_21

38. Urea transport via facilitate diffusion
   Urea [extracellular space] ⇌ Urea [cytosol]
   Genes: k141_132_92 or k141_8_26

39. D xylose reversible transport
   D-Xylose [extracellular space] ⇌ D-Xylose [cytosol]
   Genes: k141_110_47 or k141_122_8

Genes: k141_126_9, k141_191_67, k141_38_50, k141_143_54, k141_173_29, k141_20_31, k141_141_18, k141_142_64, k141_183_1, k141_20_41, k141_93_10, k141_132_92, k141_17_4, k141_141_71, k141_8_26, k141_9_12, k141_9_11, k141_114_13, k141_120_31, k141_163_10, k141_1_13, k141_171_21, k141_20_36, k141_183_43, k141_8_24, k141_70_21, k141_110_47, k141_122_8

Subsystem: Transport, extracellular